Glutamine Metabolism in Saccharomyces cerevisiae S288C
Subsystem of iAZ900 (auz107/DS_Lab), a genome-scale metabolic model of Saccharomyces cerevisiae S288C. It holds 4 reactions and 6 genes.

1. anthranilate synthase (ANS), EC 4.1.3.27
   chorismate + L Glutamine => Anthranilate + L Glutamate + H + Pyruvate  (cytosol)
   Genes: TRP2 [YER090W] and TRP3 [YKL211C]

2. glutamine synthetase (GLNS), EC 6.3.1.2
   ATP + L Glutamate + Ammonium => ADP + L Glutamine + H + Phosphate  (cytosol)
   Genes: GLN1 [YPR035W]

3. glutamine fructose 6 phosphate transaminase (GF6PTA), EC 2.6.1.16
   D Fructose 6 phosphate + L Glutamine => D Glucosamine 6 phosphate + L Glutamate  (cytosol)
   Genes: YMR085W or GFA1 [YKL104C] or YMR084W

4. glutaminase (GLUN), EC 3.5.1.2
   L Glutamine + H2O => L Glutamate + Ammonium  (cytosol)